TuH1_transposed_filled_constrained (YahyaFarooqi/AntiGEM): Membrane bioenergetics
Organism: Bacillus subtilis subsp. subtilis str. 168
3 reactions and 10 genes.
The model file names no subsystems; reactions are grouped by the subsystem or pathway that their identifiers have in BiGG, VMH, KEGG or MetaCyc, so a group may be only a fragment of its pathway.

reaction | equation | compartment | EC | gene rule | PMID
Cytochrome c reductase  menaquinol 7 3 protons | 2 Ferricytochrome c C42H50FeN8O6S2 [cytosol] + H+ [cytosol] + Menaquinol 7 [cytosol] → 2 Ferrocytochrome c C42H50FeN8O6S2 [cytosol] + 3 H+ [extracellular space] + Menaquinone 7 [cytosol] | several | - | qcrA and qcrB and qcrC | -
Cytochrome c oxidase  He   2 | 2 Ferrocytochrome c C42H50FeN8O6S2 [cytosol] + 6 H+ [cytosol] + 0.5 O2 [cytosol] → 2 Ferricytochrome c C42H50FeN8O6S2 [cytosol] + H2O [cytosol] + 4 H+ [extracellular space] | several | 1.9.3.1 | ctaC and ctaD and ctaE and ctaF | -
NADH dehydrogenase  Menaquinone 7  no proton | H+ + Menaquinone 7 + NADH → Menaquinol 7 + NAD+ | cytosol | - | yutJ or ndh or yumB | -

Genes: qcrA, qcrB, qcrC, ctaC, ctaD, ctaE, ctaF, yutJ, ndh, yumB